Pathway: Carbon metabolism - Lactobacillus intestinalis
KEGG pathway liq01200
Organism: Lactobacillus intestinalis (Prokaryotes > Bacteria > Bacilli > Lactobacillus)
The steps and any description are KEGG's general ones. This genome's genes are matched to them by orthology.
Class: Pathway map

Glycolysis, core module involving three-carbon compounds (module M00002, complete in this genome)
1. Glycerone phosphate <=> D-Glyceraldehyde 3-phosphate. D-Glyceraldehyde 3-phosphate <=> Glycerone phosphate (R01015, EC 5.3.1.1). Catalysed by triosephosphate isomerase (TIM): KBW87_05455.
2. D-Glyceraldehyde 3-phosphate <=> 3-Phospho-D-glyceroyl phosphate. D-Glyceraldehyde 3-phosphate + Orthophosphate + NAD+ <=> 3-Phospho-D-glyceroyl phosphate + NADH + H+ (R01061, EC 1.2.1.12). Catalysed by glyceraldehyde 3-phosphate dehydrogenase (phosphorylating): gap (KBW87_05465).
3. 3-Phospho-D-glyceroyl phosphate <=> 3-Phospho-D-glycerate. ATP + 3-Phospho-D-glycerate <=> ADP + 3-Phospho-D-glyceroyl phosphate (R01512, EC 2.7.2.3). Catalysed by phosphoglycerate kinase: KBW87_05460.
4. 3-Phospho-D-glycerate <=> 2-Phospho-D-glycerate. 2-Phospho-D-glycerate <=> 3-Phospho-D-glycerate (R01518, EC 5.4.2.11). Catalysed by 2,3-bisphosphoglycerate-dependent phosphoglycerate mutase: KBW87_00860, KBW87_01655.
5. 2-Phospho-D-glycerate <=> Phosphoenolpyruvate. 2-Phospho-D-glycerate <=> Phosphoenolpyruvate + H2O (R00658, EC 4.2.1.11). Catalysed by enolase 1/2/3: eno (KBW87_03665).
6. Phosphoenolpyruvate => Pyruvate. ATP + Pyruvate <=> ADP + Phosphoenolpyruvate (R00200, EC 2.7.1.40). Catalysed by pyruvate kinase: pyk (KBW87_04410).

Pentose phosphate pathway, oxidative phase, glucose-6P => ribulose-5P (module M00006, complete in this genome)
1. beta-D-Glucose 6-phosphate => D-Glucono-1,5-lactone 6-phosphate. beta-D-Glucose 6-phosphate + NADP+ <=> D-Glucono-1,5-lactone 6-phosphate + NADPH + H+ (R02736, EC 1.1.1.363, 1.1.1.49). Catalysed by glucose-6-phosphate 1-dehydrogenase: KBW87_02195. Alternatively: beta-D-Glucose 6-phosphate + NAD+ <=> D-Glucono-1,5-lactone 6-phosphate + NADH + H+ (R10907, EC 1.1.1.363). Catalysed by glucose-6-phosphate 1-dehydrogenase: KBW87_02195.
2. D-Glucono-1,5-lactone 6-phosphate => 6-Phospho-D-gluconate. D-Glucono-1,5-lactone 6-phosphate + H2O <=> 6-Phospho-D-gluconate (R02035, EC 3.1.1.31). Catalysed by 6-phosphogluconolactonase: KBW87_05790.
3. 6-Phospho-D-gluconate => D-Ribulose 5-phosphate. 6-Phospho-D-gluconate + NADP+ <=> D-Ribulose 5-phosphate + CO2 + NADPH + H+ (R01528, EC 1.1.1.44). Catalysed by 6-phosphogluconate dehydrogenase: gndA (KBW87_08000). Alternatively: 6-Phospho-D-gluconate + NAD+ <=> D-Ribulose 5-phosphate + CO2 + NADH + H+ (R10221, EC 1.1.1.343). Catalysed by 6-phosphogluconate dehydrogenase: gndA.

Phosphate acetyltransferase-acetate kinase pathway, acetyl-CoA => acetate (module M00579, complete in this genome)
1. Acetyl-CoA <=> Acetyl phosphate. Acetyl-CoA + Orthophosphate <=> CoA + Acetyl phosphate (R00230, EC 2.3.1.8). Catalysed by phosphate acetyltransferase: pta (KBW87_05430).
2. Acetyl phosphate <=> Acetate. ATP + Acetate <=> ADP + Acetyl phosphate (R00315, EC 2.7.2.1). Catalysed by acetate kinase: KBW87_05245.

Glycolysis (Embden-Meyerhof pathway), glucose => pyruvate (module M00001, partly present)
1. alpha-D-Glucose => alpha-D-Glucose 6-phosphate. Reaction R01786 or R02189 or R09085. No gene is listed for this step.
2. alpha-D-Glucose 6-phosphate <=> D-Fructose 6-phosphate (R13199, EC 5.3.1.9). Catalysed by glucose-6-phosphate isomerase: KBW87_05195.
3. D-Fructose 6-phosphate => D-Fructose 1,6-bisphosphate. ATP + D-Fructose 6-phosphate <=> ADP + D-Fructose 1,6-bisphosphate (R00756, EC 2.7.1.11). Catalysed by 6-phosphofructokinase 1: pfkA (KBW87_04415).
4. D-Fructose 1,6-bisphosphate <=> Glycerone phosphate + D-Glyceraldehyde 3-phosphate (R01068, EC 4.1.2.13). Catalysed by fructose-bisphosphate aldolase, class II: KBW87_02685.
5. Glycerone phosphate <=> D-Glyceraldehyde 3-phosphate. Reaction R01015 (KBW87_05455), as in step 1 of module M00002.
6. D-Glyceraldehyde 3-phosphate <=> 3-Phospho-D-glyceroyl phosphate. Reaction R01061 (gap), as in step 2 of module M00002.
7. 3-Phospho-D-glyceroyl phosphate <=> 3-Phospho-D-glycerate. Reaction R01512 (KBW87_05460), as in step 3 of module M00002.
8. 3-Phospho-D-glycerate <=> 2-Phospho-D-glycerate. Reaction R01518 (KBW87_00860, KBW87_01655), as in step 4 of module M00002.
9. 2-Phospho-D-glycerate <=> Phosphoenolpyruvate. Reaction R00658 (eno), as in step 5 of module M00002.
10. Phosphoenolpyruvate => Pyruvate. Reaction R00200 (pyk), as in step 6 of module M00002.

Pentose phosphate pathway (Pentose phosphate cycle) (module M00004, partly present)
1. beta-D-Glucose 6-phosphate => D-Glucono-1,5-lactone 6-phosphate. Reaction R02736 (KBW87_02195), as in step 1 of module M00006. Alternatively: Reaction R10907 (KBW87_02195), as in step 1 of module M00006.
2. D-Glucono-1,5-lactone 6-phosphate => 6-Phospho-D-gluconate. Reaction R02035 (KBW87_05790), as in step 2 of module M00006.
3. 6-Phospho-D-gluconate => D-Ribulose 5-phosphate. Reaction R01528 (gndA), as in step 3 of module M00006. Alternatively: Reaction R10221 (gndA), as in step 3 of module M00006.
4. D-Ribulose 5-phosphate <=> D-Xylulose 5-phosphate (R01529, EC 5.1.3.1). Catalysed by ribulose-phosphate 3-epimerase: rpe (KBW87_03300).
5. From the product of step 3: D-Ribulose 5-phosphate <=> D-Ribose 5-phosphate. D-Ribose 5-phosphate <=> D-Ribulose 5-phosphate (R01056, EC 5.3.1.6). Catalysed by ribose 5-phosphate isomerase A: rpiA (KBW87_05725), KBW87_08715.
6. D-Ribose 5-phosphate + D-Xylulose 5-phosphate <=> Sedoheptulose 7-phosphate + D-Glyceraldehyde 3-phosphate. Reaction R01641. No gene is listed for this step.
7. Sedoheptulose 7-phosphate + D-Glyceraldehyde 3-phosphate <=> D-Erythrose 4-phosphate + D-Fructose 6-phosphate. Reaction R08575. No gene is listed for this step.
8. D-Erythrose 4-phosphate + D-Xylulose 5-phosphate <=> D-Fructose 6-phosphate + D-Glyceraldehyde 3-phosphate. Reaction R01067. No gene is listed for this step.
9. D-Fructose 6-phosphate <=> alpha-D-Glucose 6-phosphate. Reaction R13199 (KBW87_05195), as in step 2 of module M00001.
10. alpha-D-Glucose 6-phosphate <=> beta-D-Glucose 6-phosphate (R02739, EC 5.3.1.9). Catalysed by glucose-6-phosphate isomerase: KBW87_05195.

Semi-phosphorylative Entner-Doudoroff pathway, gluconate => glycerate-3P (module M00308, partly present)
1. D-Gluconic acid => 2-Dehydro-3-deoxy-D-gluconate. Reaction R01538. No gene is listed for this step.
2. 2-Dehydro-3-deoxy-D-gluconate => 2-Dehydro-3-deoxy-6-phospho-D-gluconate. ATP + 2-Dehydro-3-deoxy-D-gluconate <=> ADP + 2-Dehydro-3-deoxy-6-phospho-D-gluconate (R01541, EC 2.7.1.45). Catalysed by 2-dehydro-3-deoxygluconokinase: KBW87_08610.
3. 2-Dehydro-3-deoxy-6-phospho-D-gluconate <=> D-Glyceraldehyde 3-phosphate + Pyruvate (R05605, EC 4.1.2.14). Catalysed by 2-dehydro-3-deoxyphosphogluconate aldolase / (4S)-4-hydroxy-2-oxoglutarate aldolase: KBW87_08605.
4. D-Glyceraldehyde 3-phosphate <=> 3-Phospho-D-glyceroyl phosphate. Reaction R01061 (gap), as in step 2 of module M00002.
5. 3-Phospho-D-glyceroyl phosphate <=> 3-Phospho-D-glycerate. Reaction R01512 (KBW87_05460), as in step 3 of module M00002.

C4-dicarboxylic acid cycle, phosphoenolpyruvate carboxykinase type (module M00170, partly present)
1. Phosphoenolpyruvate => Oxaloacetate. Orthophosphate + Oxaloacetate <=> H2O + Phosphoenolpyruvate + CO2 (R00345, EC 4.1.1.31). Catalysed by phosphoenolpyruvate carboxylase: ppc (KBW87_08915).
2. Oxaloacetate <=> L-Aspartate. Reaction R00355. No gene is listed for this step.
3. L-Aspartate <=> Oxaloacetate. Reaction R00355. No gene is listed for this step.
4. Oxaloacetate => Phosphoenolpyruvate. ATP + Oxaloacetate <=> ADP + Phosphoenolpyruvate + CO2 (R00341, EC 4.1.1.49). Catalysed by phosphoenolpyruvate carboxykinase (ATP): KBW87_06350.

Further reactions
Fumarate <=> (S)-Malate. (S)-Malate <=> Fumarate + H2O (R01082, EC 4.2.1.2). Catalysed by fumarate hydratase, class II: KBW87_03750.
Crotonoyl-CoA <=> (S)-3-Hydroxybutanoyl-CoA. (S)-3-Hydroxybutanoyl-CoA <=> Crotonoyl-CoA + H2O (R03026, EC 4.2.1.150). Catalysed by short-chain-enoyl-CoA hydratase: KBW87_08560.
Acetoacetyl-CoA <=> Acetyl-CoA. 2 Acetyl-CoA <=> CoA + Acetoacetyl-CoA (R00238, EC 2.3.1.9). Catalysed by acetyl-CoA C-acetyltransferase: KBW87_02635.
D-Erythrose 4-phosphate + Glycerone phosphate => Sedoheptulose 1,7-bisphosphate. Sedoheptulose 1,7-bisphosphate <=> Glycerone phosphate + D-Erythrose 4-phosphate (R01829, EC 4.1.2.13). Catalysed by fructose-bisphosphate aldolase, class II: KBW87_02685.
Glycine => L-Serine. 5,10-Methylenetetrahydrofolate + Glycine + H2O <=> Tetrahydrofolate + L-Serine (R00945, EC 2.1.2.1). Catalysed by glycine hydroxymethyltransferase: KBW87_09195.
Formate + Tetrahydrofolate => 10-Formyltetrahydrofolate. Tetrahydrofolate + Formate + ATP <=> ADP + Orthophosphate + 10-Formyltetrahydrofolate (R00943, EC 6.3.4.3). Catalysed by formate--tetrahydrofolate ligase: KBW87_04180.
10-Formyltetrahydrofolate => 5,10-Methenyltetrahydrofolate. 5,10-Methenyltetrahydrofolate + H2O <=> 10-Formyltetrahydrofolate + H+ (R01655, EC 3.5.4.9). Catalysed by methylenetetrahydrofolate dehydrogenase (NADP+) / methenyltetrahydrofolate cyclohydrolase: KBW87_03230, KBW87_09190.
5,10-Methenyltetrahydrofolate => 5,10-Methylenetetrahydrofolate. 5,10-Methylenetetrahydrofolate + NADP+ <=> 5,10-Methenyltetrahydrofolate + NADPH (R01220, EC 1.5.1.5). Catalysed by methylenetetrahydrofolate dehydrogenase (NADP+) / methenyltetrahydrofolate cyclohydrolase: KBW87_03230, KBW87_09190.
D-Ribose 5-phosphate <=> 5-Phospho-alpha-D-ribose 1-diphosphate. ATP + D-Ribose 5-phosphate <=> AMP + 5-Phospho-alpha-D-ribose 1-diphosphate (R01049, EC 2.7.6.1). Catalysed by ribose-phosphate pyrophosphokinase: KBW87_00605, KBW87_01085.
alpha-D-Glucose 6-phosphate <=> beta-D-Fructose 6-phosphate (R02740, EC 5.3.1.9). Catalysed by glucose-6-phosphate isomerase: KBW87_05195.
D-Gluconic acid => 6-Phospho-D-gluconate. ATP + D-Gluconic acid <=> ADP + 6-Phospho-D-gluconate (R01737, EC 2.7.1.12). Catalysed by gluconokinase: KBW87_01755.

Modules complete in this genome
Glycolysis, core module involving three-carbon compounds (M00002)
PRPP biosynthesis, ribose-5P => PRPP (M00005)
Pentose phosphate pathway, oxidative phase, glucose-6P => ribulose-5P (M00006)
Phosphate acetyltransferase-acetate kinase pathway, acetyl-CoA => acetate (M00579)
